One subsystem of 1126011.4 (emmamglass/PATHGENN), a genome-scale metabolic model of Listeria monocytogenes 07PF0776: 33 reactions.
The model file names no subsystems; reactions are grouped by the subsystem or pathway that their identifiers have in BiGG, VMH, KEGG or MetaCyc, so a group may be only a fragment of its pathway.

reaction | equation | compartment | EC | gene rule | PMID
L-leucine transport via diffusion (extracellular to periplasm) | L-Leucine [extracellular] => L-Leucine [cytosol] | several | - | - | -
magnesium transport in/out via permease (no H+) | Mg [extracellular] => Mg [cytosol] | several | 1.A.35.-.- | - | -
L-arginine transport via diffusion (extracellular to periplasm) | L-Arginine [extracellular] => L-Arginine [cytosol] | several | - | - | -
Hypoxanthine transport (periplasm) | HYXN [extracellular] => HYXN [cytosol] | several | - | - | -
- | L-Glutamate [extracellular] + L-Proline [extracellular] => L-Glutamate [cytosol] + L-Proline [cytosol] | several | - | - | -
calcium (Ca+2) transport via diffusion (extracellular to periplasm) | Ca2+ [extracellular] => Ca2+ [cytosol] | several | - | - | -
L-methionine transport via diffusion (extracellular to periplasm) | L-Methionine [extracellular] => L-Methionine [cytosol] | several | - | - | -
Riboflavin permease | Riboflavin [extracellular] => Riboflavin [cytosol] | several | - | - | -
phosphate transport via diffusion (extracellular to periplasm) | Phosphate [extracellular] => Phosphate [cytosol] | several | - | - | -
L-tyrosine transport via diffusion (extracellular to periplasm) | L-Tyrosine [extracellular] => L-Tyrosine [cytosol] | several | - | - | -
Trans-Rxnavi-26433.Ce.Brachyexp.2-Deoxyribose_2-Deoxyribose | Thyminose [extracellular] => Thyminose [cytosol] | several | - | - | -
tryptophan uptake | L-Tryptophan [extracellular] => L-Tryptophan [cytosol] | several | - | - | -
Trans-Rxnbwi-115362.Ce.Maizeexp.His_His | L-Histidine [extracellular] => L-Histidine [cytosol] | several | - | - | -
L-cysteine transport via diffusion (extracellular to periplasm) | L-Cysteine [extracellular] => L-Cysteine [cytosol] | several | - | - | -
L-Valine Transport In Via Sodium Symport | L-Valine [extracellular] + Na+ [extracellular] => L-Valine [cytosol] + Na+ [cytosol] | several | - | - | -
Trans-Rxnbwi-115362.Ce.Maizeexp.Val_Val | L-Valine [extracellular] => L-Valine [cytosol] | several | - | - | -
TRANS-RXN0-240.cp | BIOT [extracellular] => BIOT [cytosol] | several | - | - | -
chloride (Cl-1) transport via diffusion (extracellular to periplasm) | Cl- [extracellular] => Cl- [cytosol] | several | - | - | -
manganese transport in via permease (no H+) | Mn2+ [extracellular] => Mn2+ [cytosol] | several | - | - | -
L-isoleucine transport via diffusion (extracellular to periplasm) | L-Isoleucine [extracellular] => L-Isoleucine [cytosol] | several | - | - | -
Trans-Rxnbwi-115362.Ce.Maizeexp.Lys_Lys | L-Lysine [extracellular] => L-Lysine [cytosol] | several | - | - | -
Nicotinamide Transport | Nicotinamide [extracellular] => Nicotinamide [cytosol] | several | - | - | -
Potassium uptake | K+ [extracellular] => K+ [cytosol] | several | 1.A.1.-.- | - | -
cobalt (Co+2) transport via diffusion (extracellular to periplasm) | Co2+ [extracellular] => Co2+ [cytosol] | several | - | - | -
Pyridoxine active transporter | H2O [cytosol] + ATP [cytosol] + Pyridoxol [extracellular] => ADP [cytosol] + Phosphate [cytosol] + H+ [cytosol] + Pyridoxol [cytosol] | several | - | - | -
Folate Transport (Plasma Membrane) | Folate [extracellular] => Folate [cytosol] | several | - | - | -
Trans-Rxnbwi-115362.Ce.Maizeexp.Asn_Asn | L-Asparagine [extracellular] => L-Asparagine [cytosol] | several | - | - | -
L-threonine transport via diffusion (extracellular to periplasm) | L-Threonine [extracellular] => L-Threonine [cytosol] | several | - | - | -
L-glutamine transport via diffusion (extracellular to periplasm) | L-Glutamine [extracellular] => L-Glutamine [cytosol] | several | - | - | -
Trans-Rxnbwi-115362.Ce.Maizeexp.Gly_Gly | Glycine [extracellular] => Glycine [cytosol] | several | - | - | -
L-phenylalanine transport via diffusion (extracellular to periplasm) | L-Phenylalanine [extracellular] => L-Phenylalanine [cytosol] | several | - | - | -
glucose transport via diffusion (extracellular to periplasm) | D-Glucose [extracellular] => D-Glucose [cytosol] | several | - | - | -
L-serine transport via diffusion (extracellular to periplasm) | L-Serine [extracellular] => L-Serine [cytosol] | several | - | - | -

Subsystem: Transport